One subsystem of KBase model GCF_000259255.1, a genome-scale metabolic model of Helicobacter cetorum MIT 00-7128: 6 reactions and 4 genes.
The model file names no subsystems; reactions are grouped by the subsystem or pathway that their identifiers have in BiGG, VMH, KEGG or MetaCyc, so a group may be only a fragment of its pathway.

1. (S)-malate hydro-lyase (fumarate-forming), EC 4.2.1.2
   L-Malate <=> H2O + Fumarate  (cytosol)
   Genes: HCW_RS00780

2. Isocitrate:NADP+ oxidoreductase (decarboxylating), EC 1.1.1.42
   NADP + Isocitrate <=> NADPH + H+ + Oxalosuccinate  (cytosol)
   Genes: HCW_RS00230

3. oxalosuccinate carboxy-lyase (2-oxoglutarate-forming), EC 1.1.1.42, 4.1.1.-
   H+ + Oxalosuccinate => CO2 + 2-Oxoglutarate  (cytosol)
   Genes: HCW_RS00230

4. isocitrate hydro-lyase (cis-aconitate-forming), EC 4.2.1.3
   Isocitrate <=> H2O + cis-Aconitate  (cytosol)
   Genes: HCW_RS06885

5. citrate hydro-lyase (cis-aconitate-forming), EC 4.2.1.3, 4.2.1.4
   Citrate <=> H2O + cis-Aconitate  (cytosol)
   Genes: HCW_RS06885

6. acetyl-CoA:oxaloacetate C-acetyltransferase (thioester-hydrolysing), EC 2.3.3.1, 2.3.3.16, 2.3.3.3
   H2O + Acetyl-CoA + Oxaloacetate => CoA + H+ + Citrate  (cytosol)
   Genes: HCW_RS00240

Genes: HCW_RS00230, HCW_RS00780, HCW_RS06885, HCW_RS00240

Subsystem: Citrate cycle (TCA cycle)